EMBL GEMs Corynebacterium efficiens YS 314: Polyprenyl Metabolism
Organism: Corynebacterium efficiens YS 314
4 reactions and 1 gene.
The model file names no subsystems; reactions are grouped by the subsystem or pathway that their identifiers have in BiGG, VMH, KEGG or MetaCyc, so a group may be only a fragment of its pathway.

1. DCPDPS
   Farnesyl diphosphate + 7 Isopentenyl diphosphate → 7 Diphosphate + (E,E,E,E,E,E,E,Z,Z) Decaprenyl diphosphate  (cytosol)

2. UDPDPS2
   Isopentenyl diphosphate + (E,E,E,E,E,E,E,Z,Z) Decaprenyl diphosphate → Diphosphate + Undecaprenyl diphosphate  (cytosol)
   Genes: WP_011075808.1

3. Decaprenyl synthase, EC 2.5.1.91
   Farnesyl diphosphate + 7 Isopentenyl diphosphate → 7 Diphosphate + All trans Decaprenyl diphosphate  (cytosol)

4. Undecaprenyl-diphosphate synthase
   Isopentenyl diphosphate + All trans Decaprenyl diphosphate → Diphosphate + Undecaprenyl diphosphate  (cytosol)
   Genes: WP_011075808.1